SRR9206036.asm1 (Gibbons-Lab/2021_microbiome_course_data): Lysine biosynthesis
Organism: an organism or community that the file does not name
7 reactions and 6 genes.
The model file names no subsystems; reactions are grouped by the subsystem or pathway that their identifiers have in BiGG, VMH, KEGG or MetaCyc, so a group may be only a fragment of its pathway.

- 2,3-Dihydrodipicolinate + H+ + Nicotinamide adenine dinucleotide - reduced => Nicotinamide adenine dinucleotide + 2,3,4,5-Tetrahydrodipicolinate in the cytosol. Dihydrodipicolinate reductase (NADH) reversible (EC 1.3.1.26), encoded by k141_65_177. MetaNetX MNXR134417.
- Acetyl-CoA + H2O + 2,3,4,5-Tetrahydrodipicolinate <=> Coenzyme A + N-Acetyl-L-2-amino-6-oxopimelate in the cytosol. L-2,3,4,5-tetrahydrodipicolinate N2-acetyltransferase (EC 2.3.1.-, 2.3.1.89), encoded by k141_54_18 or k141_57_4. Rhea 13085, 13086; KEGG R04364; MetaNetX MNXR95864.
- L-Glutamate + N-Acetyl-L-2-amino-6-oxopimelate <=> 2-Oxoglutarate + N6-Acetyl-LL-2,6-diaminoheptanedioate in the cytosol. E N-acetyl-L,L-diaminopimelate aminotransferase (EC 2.6.1.-), encoded by k141_50_319. Rhea 25315, 25316; KEGG R04467; MetaNetX MNXR95434.
- Acetyl-CoA + 2-Oxoglutarate + H2O + 2 H+ <=> Coenzyme A + 2 Hydroxybutane 1 2 4 tricarboxylate C7H7O7 in the cytosol. AACT, encoded by k141_32_24.
- 2 Hydroxybutane 1 2 4 tricarboxylate C7H7O7 <=> Homoisocitrate C7H7O7 in the cytosol. HCITI, no gene assigned.
- Homoisocitrate C7H7O7 + Nicotinamide adenine dinucleotide <=> 2 Oxoadipate + CO2 + 3 H+ + Nicotinamide adenine dinucleotide - reduced in the cytosol. HICITD, encoded by k141_32_24.
- H2O + N6-Acetyl-LL-2,6-diaminoheptanedioate <=> LL-2,6-Diaminoheptanedioate + Acetate in the cytosol. N-acetyl-L,L-diaminopimelate deacetylase (EC 3.5.1.47), encoded by k141_41_48. Rhea 20405, 20406; KEGG R02733; MetaNetX MNXR97140.

Genes: k141_32_24, k141_50_319, k141_41_48, k141_65_177, k141_54_18, k141_57_4